Model Exported from COBRA Toolbox (emilpaulitz/PCM): MetaCyc:glycolysis II (from fructose 6-phosphate)
Organism: an organism or community that the file does not name
28 reactions and 17 genes.

1. Pyr kinase (PyrK_h_EXP_1), EC 2.7.1.40
   Adenosine 5-diphosphate + Phosphoenolpyruvate + H+, proton + 0.00453487 prot_G00114 + 0.00471191 prot_G00840 → Adenosine 5-triphosphate + Pyruvate  (chloroplast)
   Genes: ATZin9_1G38770 and ATZin9_3G32120

2. ATP:pyruvate,water phosphotransferase (R00199), EC 2.7.9.2
   H2O, water + Adenosine 5-triphosphate + Pyruvate + 0.447453 prot_standard → Adenosine 5-monophosphate + Orthophosphate + Phosphoenolpyruvate + 2 H+, proton  (chloroplast)
   Note: Evidence and GPR from Uniprot or BRENDA

3. Pyr kinase (PyrK_h_EXP_2), EC 2.7.1.40
   Adenosine 5-diphosphate + Phosphoenolpyruvate + H+, proton + 0.00471191 prot_G00840 + 0.00459929 prot_G01240 → Adenosine 5-triphosphate + Pyruvate  (chloroplast)
   Genes: ATZin9_3G32120 and ATZin9_5G51410

4. ATP:D-fructose-6-phosphate 1-phosphotransferase (R00756_EXP_1), EC 2.7.1.11
   Adenosine 5-triphosphate + H+, proton + D-Fructose 6-phosphate + 0.22662 prot_G00419 → Adenosine 5-diphosphate + Fructose 1,6-bisphosphate  (chloroplast)
   Genes: ATZin9_2G23370

5. ATP:3-phospho-D-glycerate 1-phosphotransferase (reversible) (R01512_REV_EXP_1), EC 2.7.2.3
   Adenosine 5-diphosphate + 3-Phospho-D-glyceroyl phosphate + 0.00436121 prot_G00257 → Adenosine 5-triphosphate + 3-Phosphoglycerate  (chloroplast)
   Genes: ATZin9_1G50370

6. ATP:D-fructose-6-phosphate 1-phosphotransferase (R00756_EXP_2), EC 2.7.1.11
   Adenosine 5-triphosphate + H+, proton + D-Fructose 6-phosphate + 0.226847 prot_G01424 → Adenosine 5-diphosphate + Fructose 1,6-bisphosphate  (chloroplast)
   Genes: ATZin9_5G59760

7. ATP:3-phospho-D-glycerate 1-phosphotransferase (reversible) (R01512_REV_EXP_2), EC 2.7.2.3
   Adenosine 5-diphosphate + 3-Phospho-D-glyceroyl phosphate + 0.00436638 prot_G00778 → Adenosine 5-triphosphate + 3-Phosphoglycerate  (chloroplast)
   Genes: ATZin9_3G21600

8. ATP:3-phospho-D-glycerate 1-phosphotransferase (R01512_EXP_1), EC 2.7.2.3
   Adenosine 5-triphosphate + 3-Phosphoglycerate + 0.135573 prot_G00257 → Adenosine 5-diphosphate + 3-Phospho-D-glyceroyl phosphate  (chloroplast)
   Genes: ATZin9_1G50370

9. D-glyceraldehyde-3-phosphate:NAD+ oxidoreductase (phosphorylating) (reversible) (R01061_REV_EXP_1), EC 1.2.1.12, 1.2.1.59
   Nicotinamide adenine dinucleotide - reduced + H+, proton + 3-Phospho-D-glyceroyl phosphate + 0.140667 prot_G00014 → Orthophosphate + Glyceraldehyde 3-phosphate + Nicotinamide adenine dinucleotide  (chloroplast)
   Genes: ATZin9_1G25000

10. D-glyceraldehyde-3-phosphate aldose-ketose-isomerase (R01015), EC 5.3.1.1
   Glyceraldehyde 3-phosphate + 0.00227774 prot_G00586 → glycerone phosphate  (chloroplast)
   Genes: ATZin9_2G22250

11. D-glyceraldehyde-3-phosphate aldose-ketose-isomerase (reversible) (R01015_REV), EC 5.3.1.1
   glycerone phosphate + 0.00711163 prot_G00586 → Glyceraldehyde 3-phosphate  (chloroplast)
   Genes: ATZin9_2G22250

12. D-glyceraldehyde-3-phosphate:NAD+ oxidoreductase (phosphorylating) (R01061_EXP_1), EC 1.2.1.12, 1.2.1.59
   Orthophosphate + Glyceraldehyde 3-phosphate + Nicotinamide adenine dinucleotide + 0.0862292 prot_G00014 → Nicotinamide adenine dinucleotide - reduced + H+, proton + 3-Phospho-D-glyceroyl phosphate  (chloroplast)
   Genes: ATZin9_1G25000

13. D-glyceraldehyde-3-phosphate:NAD+ oxidoreductase (phosphorylating) (reversible) (R01061_REV_EXP_2), EC 1.2.1.12, 1.2.1.59
   Nicotinamide adenine dinucleotide - reduced + H+, proton + 3-Phospho-D-glyceroyl phosphate + 0.140475 prot_G00161 → Orthophosphate + Glyceraldehyde 3-phosphate + Nicotinamide adenine dinucleotide  (chloroplast)
   Genes: ATZin9_1G71100

14. D-glyceraldehyde-3-phosphate:NAD+ oxidoreductase (phosphorylating) (R01061_EXP_2), EC 1.2.1.12, 1.2.1.59
   Orthophosphate + Glyceraldehyde 3-phosphate + Nicotinamide adenine dinucleotide + 0.0861111 prot_G00161 → Nicotinamide adenine dinucleotide - reduced + H+, proton + 3-Phospho-D-glyceroyl phosphate  (chloroplast)
   Genes: ATZin9_1G71100

15. D-fructose-1,6-bisphosphate D-glyceraldehyde-3-phosphate-lyase (glycerone-phosphate-forming) (reversible) (R01068_REV_EXP_1), EC 4.1.2.13
   4 H+, proton + glycerone phosphate + Glyceraldehyde 3-phosphate + 1.22417 prot_G00505 → Fructose 1,6-bisphosphate  (chloroplast)
   Genes: ATZin9_2G11410

16. D-Fructose-1,6-bisphosphate 1-phosphohydrolase (R00762), EC 3.1.3.11
   H2O, water + Fructose 1,6-bisphosphate + 4.18011 prot_G00695 → Orthophosphate + 2 H+, proton + D-Fructose 6-phosphate  (chloroplast)
   Genes: ATZin9_3G49350

17. D-fructose-1,6-bisphosphate D-glyceraldehyde-3-phosphate-lyase (glycerone-phosphate-forming) (reversible) (R01068_REV_EXP_2), EC 4.1.2.13
   4 H+, proton + glycerone phosphate + Glyceraldehyde 3-phosphate + 1.24014 prot_G00524 → Fructose 1,6-bisphosphate  (chloroplast)
   Genes: ATZin9_2G22430

18. D-fructose-1,6-bisphosphate D-glyceraldehyde-3-phosphate-lyase (glycerone-phosphate-forming) (R01068_EXP_1), EC 4.1.2.13
   Fructose 1,6-bisphosphate + 0.151835 prot_G00505 → 4 H+, proton + glycerone phosphate + Glyceraldehyde 3-phosphate  (chloroplast)
   Genes: ATZin9_2G11410

19. D-fructose-1,6-bisphosphate D-glyceraldehyde-3-phosphate-lyase (glycerone-phosphate-forming) (reversible) (R01068_REV_EXP_3), EC 4.1.2.13
   4 H+, proton + glycerone phosphate + Glyceraldehyde 3-phosphate + 1.24323 prot_G00981 → Fructose 1,6-bisphosphate  (chloroplast)
   Genes: ATZin9_4G46240

20. D-fructose-1,6-bisphosphate D-glyceraldehyde-3-phosphate-lyase (glycerone-phosphate-forming) (R01068_EXP_2), EC 4.1.2.13
   Fructose 1,6-bisphosphate + 0.153816 prot_G00524 → 4 H+, proton + glycerone phosphate + Glyceraldehyde 3-phosphate  (chloroplast)
   Genes: ATZin9_2G22430

21. D-fructose-1,6-bisphosphate D-glyceraldehyde-3-phosphate-lyase (glycerone-phosphate-forming) (R01068_EXP_3), EC 4.1.2.13
   Fructose 1,6-bisphosphate + 0.154199 prot_G00981 → 4 H+, proton + glycerone phosphate + Glyceraldehyde 3-phosphate  (chloroplast)
   Genes: ATZin9_4G46240

22. ATP:3-phospho-D-glycerate 1-phosphotransferase (R01512_EXP_2), EC 2.7.2.3
   Adenosine 5-triphosphate + 3-Phosphoglycerate + 0.135734 prot_G00778 → Adenosine 5-diphosphate + 3-Phospho-D-glyceroyl phosphate  (chloroplast)
   Genes: ATZin9_3G21600

23. D-phosphoglycerate 2,3-phosphomutase (reversible) (R01518_REV_EXP_1), EC 5.4.2.11, 5.4.2.12
   3-Phosphoglycerate + 0.0163716 prot_G00215 → 2-Phosphoglycerate  (chloroplast)
   Genes: ATZin9_1G30470

24. 2-phospho-D-glycerate hydro-lyase (phosphoenolpyruvate-forming) (R00658), EC 4.2.1.11
   2-Phosphoglycerate + 0.0517983 prot_G00121 → H2O, water + Phosphoenolpyruvate  (chloroplast)
   Genes: ATZin9_1G65890

25. 2-phospho-D-glycerate hydro-lyase (phosphoenolpyruvate-forming) (reversible) (R00658_REV), EC 4.2.1.11
   H2O, water + Phosphoenolpyruvate + 0.34968 prot_G00121 → 2-Phosphoglycerate  (chloroplast)
   Genes: ATZin9_1G65890

26. D-phosphoglycerate 2,3-phosphomutase (R01518_EXP_1), EC 5.4.2.11, 5.4.2.12
   2-Phosphoglycerate + 0.00271155 prot_G00215 → 3-Phosphoglycerate  (chloroplast)
   Genes: ATZin9_1G30470

27. D-phosphoglycerate 2,3-phosphomutase (reversible) (R01518_REV_EXP_2), EC 5.4.2.11, 5.4.2.12
   3-Phosphoglycerate + 0.016358 prot_G00272 → 2-Phosphoglycerate  (chloroplast)
   Genes: ATZin9_1G69670

28. D-phosphoglycerate 2,3-phosphomutase (R01518_EXP_2), EC 5.4.2.11, 5.4.2.12
   2-Phosphoglycerate + 0.00270929 prot_G00272 → 3-Phosphoglycerate  (chloroplast)
   Genes: ATZin9_1G69670